A KEGG organism pathway
Organism: Cereibacter sphaeroides ATCC 17029 (Prokaryotes > Bacteria > Alphaproteobacteria > Cereibacter)
Derived from the reference map by orthology, which does not show that the pathway is active here.

## Reactions
- 4-Methylcatechol => 2-Hydroxy-5-methyl-cis,cis-muconic semialdehyde. 4-Methylcatechol + Oxygen <=> 2-Hydroxy-5-methyl-cis,cis-muconic semialdehyde (R05295, EC 1.13.11.2). Catalysed by catechol 2,3-dioxygenase: Rsph17029_3747; catechol 2,3-dioxygenase: Rsph17029_0892.
- 2,3-Dihydroxytoluene => 2-Hydroxy-6-keto-2,4-heptadienoate. 2,3-Dihydroxytoluene + Oxygen <=> 2-Hydroxy-6-keto-2,4-heptadienoate (R04089, EC 1.13.11.2). Catalysed by catechol 2,3-dioxygenase: Rsph17029_3747; catechol 2,3-dioxygenase: Rsph17029_0892.

Name of this pathway: Xylene degradation - Cereibacter sphaeroides ATCC 17029
KEGG pathway rsh00622
Class: Metabolism > Xenobiotics biodegradation and metabolism
